# Biosynthesis of cofactors - Staphylococcus caprae
KEGG pathway scar01240
Organism: Staphylococcus caprae (Prokaryotes > Bacteria > Bacilli > Staphylococcus)
Derived from the reference map by orthology, which does not show that the pathway is active here.
Class: Pathway map

Riboflavin biosynthesis, plants and bacteria, GTP => riboflavin/FMN/FAD (module M00125, complete in this genome)
1. GTP => 2,5-Diamino-6-(5-phospho-D-ribosylamino)pyrimidin-4(3H)-one. GTP + 4 H2O <=> Formate + 2,5-Diamino-6-(5-phospho-D-ribosylamino)pyrimidin-4(3H)-one + 2 Orthophosphate (R00425, EC 3.5.4.25). Catalysed by 3,4-dihydroxy 2-butanone 4-phosphate synthase / GTP cyclohydrolase II: ribB (DWB96_05560).
2. 2,5-Diamino-6-(5-phospho-D-ribosylamino)pyrimidin-4(3H)-one => 5-Amino-6-(5'-phosphoribosylamino)uracil. 2,5-Diamino-6-(5-phospho-D-ribosylamino)pyrimidin-4(3H)-one + H2O <=> 5-Amino-6-(5'-phosphoribosylamino)uracil + Ammonia (R03459, EC 3.5.4.26). Catalysed by diaminohydroxyphosphoribosylaminopyrimidine deaminase / 5-amino-6-(5-phosphoribosylamino)uracil reductase: ribD (DWB96_05550).
3. 5-Amino-6-(5'-phosphoribosylamino)uracil => 5-Amino-6-(5'-phospho-D-ribitylamino)uracil. 5-Amino-6-(5'-phospho-D-ribitylamino)uracil + NADP+ <=> 5-Amino-6-(5'-phosphoribosylamino)uracil + NADPH + H+ (R03458, EC 1.1.1.193). Catalysed by diaminohydroxyphosphoribosylaminopyrimidine deaminase / 5-amino-6-(5-phosphoribosylamino)uracil reductase: ribD.
4. 5-Amino-6-(5'-phospho-D-ribitylamino)uracil => 5-Amino-6-(1-D-ribitylamino)uracil. 5-Amino-6-(5'-phospho-D-ribitylamino)uracil + H2O <=> 5-Amino-6-(1-D-ribitylamino)uracil + Orthophosphate (R07280, EC 3.1.3.104). Catalysed by 5-amino-6-(5-phospho-D-ribitylamino)uracil phosphatase: DWB96_09725.
5. New starting compound: D-Ribulose 5-phosphate => L-3,4-Dihydroxybutan-2-one 4-phosphate. D-Ribulose 5-phosphate <=> L-3,4-Dihydroxybutan-2-one 4-phosphate + Formate (R07281, EC 4.1.99.12). Catalysed by 3,4-dihydroxy 2-butanone 4-phosphate synthase / GTP cyclohydrolase II: ribB.
6. 5-Amino-6-(1-D-ribitylamino)uracil + L-3,4-Dihydroxybutan-2-one 4-phosphate => 6,7-Dimethyl-8-(D-ribityl)lumazine. 5-Amino-6-(1-D-ribitylamino)uracil + L-3,4-Dihydroxybutan-2-one 4-phosphate <=> 6,7-Dimethyl-8-(D-ribityl)lumazine + 2 H2O + Orthophosphate (R04457, EC 2.5.1.78). Catalysed by 6,7-dimethyl-8-ribityllumazine synthase: DWB96_05565.
7. 6,7-Dimethyl-8-(D-ribityl)lumazine => Riboflavin. 2 6,7-Dimethyl-8-(D-ribityl)lumazine <=> Riboflavin + 5-Amino-6-(1-D-ribitylamino)uracil (R00066, EC 2.5.1.9). Catalysed by riboflavin synthase: ribE (DWB96_05555).
8. Riboflavin => FMN. ATP + Riboflavin <=> ADP + FMN (R00549, EC 2.7.1.26). Catalysed by riboflavin kinase / FMN adenylyltransferase: ribF (DWB96_08030).
9. FMN => FAD. ATP + FMN <=> Diphosphate + FAD (R00161, EC 2.7.7.2). Catalysed by riboflavin kinase / FMN adenylyltransferase: ribF.

Menaquinone biosynthesis, chorismate (+ polyprenyl-PP) => menaquinol (module M00116, complete in this genome)
1. Chorismate <=> Isochorismate (R01717, EC 5.4.4.2). Catalysed by menaquinone-specific isochorismate synthase: DWB96_09470.
2. Isochorismate => 2-Succinyl-5-enolpyruvyl-6-hydroxy-3-cyclohexene-1-carboxylate. Isochorismate + 2-Oxoglutarate <=> 2-Succinyl-5-enolpyruvyl-6-hydroxy-3-cyclohexene-1-carboxylate + CO2 (R08165, EC 2.2.1.9). Catalysed by 2-succinyl-5-enolpyruvyl-6-hydroxy-3-cyclohexene-1-carboxylate synthase: DWB96_09465.
3. 2-Succinyl-5-enolpyruvyl-6-hydroxy-3-cyclohexene-1-carboxylate => (1R,6R)-6-Hydroxy-2-succinylcyclohexa-2,4-diene-1-carboxylate. 2-Succinyl-5-enolpyruvyl-6-hydroxy-3-cyclohexene-1-carboxylate <=> (1R,6R)-6-Hydroxy-2-succinylcyclohexa-2,4-diene-1-carboxylate + Pyruvate (R08166, EC 4.2.99.20). Catalysed by 2-succinyl-6-hydroxy-2,4-cyclohexadiene-1-carboxylate synthase: menH (DWB96_09460).
4. (1R,6R)-6-Hydroxy-2-succinylcyclohexa-2,4-diene-1-carboxylate => 2-Succinylbenzoate. 2-Succinylbenzoate + H2O <=> (1R,6R)-6-Hydroxy-2-succinylcyclohexa-2,4-diene-1-carboxylate (R04031, EC 4.2.1.113). Catalysed by o-succinylbenzoate synthase: menC (DWB96_05460).
5. 2-Succinylbenzoate => 2-Succinylbenzoyl-CoA. ATP + 2-Succinylbenzoate + CoA <=> AMP + Diphosphate + 2-Succinylbenzoyl-CoA (R04030, EC 6.2.1.26). Catalysed by o-succinylbenzoate---CoA ligase: menE (DWB96_05455).
6. 2-Succinylbenzoyl-CoA => 1,4-Dihydroxy-2-naphthoyl-CoA. 2-Succinylbenzoyl-CoA <=> 1,4-Dihydroxy-2-naphthoyl-CoA + H2O (R07263, EC 4.1.3.36). Catalysed by naphthoate synthase: DWB96_09455.
7. 1,4-Dihydroxy-2-naphthoyl-CoA => 1,4-Dihydroxy-2-naphthoate. 1,4-Dihydroxy-2-naphthoyl-CoA + H2O <=> 1,4-Dihydroxy-2-naphthoate + CoA (R07262, EC 3.1.2.28). Catalysed by 1,4-dihydroxy-2-naphthoyl-CoA hydrolase: DWB96_09860.
8. 1,4-Dihydroxy-2-naphthoate + all-trans-Polyprenyl diphosphate => Demethylmenaquinol. all-trans-Polyprenyl diphosphate + 1,4-Dihydroxy-2-naphthoate <=> Demethylmenaquinol + Diphosphate + CO2 (R10757, EC 2.5.1.74). Catalysed by 1,4-dihydroxy-2-naphthoate polyprenyltransferase: DWB96_09475.
9. Demethylmenaquinol => Menaquinol. Demethylmenaquinol + S-Adenosyl-L-methionine <=> Menaquinol + S-Adenosyl-L-homocysteine (R09736, EC 2.1.1.163). Catalysed by demethylmenaquinone methyltransferase / 2-methoxy-6-polyprenyl-1,4-benzoquinol methylase: DWB96_06930.

Heme biosynthesis, bacteria, glutamyl-tRNA => coproporphyrin III => heme (module M00926, complete in this genome)
1. L-Glutamyl-tRNA(Glu) => (S)-4-Amino-5-oxopentanoate. L-Glutamyl-tRNA(Glu) + NADPH + H+ <=> (S)-4-Amino-5-oxopentanoate + tRNA(Glu) + NADP+ (R04109, EC 1.2.1.70). Catalysed by glutamyl-tRNA reductase: DWB96_06020.
2. (S)-4-Amino-5-oxopentanoate => 5-Aminolevulinate. 5-Aminolevulinate <=> (S)-4-Amino-5-oxopentanoate (R02272, EC 5.4.3.8). Catalysed by glutamate-1-semialdehyde 2,1-aminomutase: DWB96_05075, hemL (DWB96_06045).
3. 5-Aminolevulinate => Porphobilinogen. 2 5-Aminolevulinate <=> Porphobilinogen + 2 H2O (R00036, EC 4.2.1.24). Catalysed by porphobilinogen synthase: DWB96_06040.
4. Porphobilinogen => Hydroxymethylbilane. 4 Porphobilinogen + H2O <=> Hydroxymethylbilane + 4 Ammonia (R00084, EC 2.5.1.61). Catalysed by hydroxymethylbilane synthase: DWB96_06030.
5. Hydroxymethylbilane => Uroporphyrinogen III. Hydroxymethylbilane <=> Uroporphyrinogen III + H2O (R03165, EC 4.2.1.75). Catalysed by uroporphyrinogen-III synthase: DWB96_06035.
6. Uroporphyrinogen III => Coproporphyrinogen III. Uroporphyrinogen III <=> Coproporphyrinogen III + 4 CO2 (R03197, EC 4.1.1.37). Catalysed by uroporphyrinogen decarboxylase: DWB96_05390.
7. Coproporphyrinogen III => Coproporphyrin III. Coproporphyrinogen III + 3 Oxygen <=> Coproporphyrin III + 3 Hydrogen peroxide (R04178, EC 1.3.3.15). Catalysed by protoporphyrinogen/coproporphyrinogen III oxidase: DWB96_05400.
8. Coproporphyrin III => Fe-coproporphyrin III. Fe-coproporphyrin III + 2 H+ <=> Coproporphyrin III + Fe2+ (R11329, EC 4.99.1.9). Catalysed by protoporphyrin/coproporphyrin ferrochelatase: hemH (DWB96_05395).
9. Fe-coproporphyrin III => Heme. Fe-coproporphyrin III + 2 Hydrogen peroxide <=> Heme + 2 CO2 + 4 H2O (R11522, EC 1.3.98.5). Catalysed by hydrogen peroxide-dependent heme synthase: DWB96_11595.

Tetrahydrofolate biosynthesis, GTP => THF (module M00126, complete in this genome)
1. GTP => Formamidopyrimidine nucleoside triphosphate. GTP + H2O <=> Formamidopyrimidine nucleoside triphosphate (R00428, EC 3.5.4.16). Catalysed by GTP cyclohydrolase IB: DWB96_11695.
2. Formamidopyrimidine nucleoside triphosphate => 2,5-Diaminopyrimidine nucleoside triphosphate. Formamidopyrimidine nucleoside triphosphate + H2O <=> 2,5-Diaminopyrimidine nucleoside triphosphate + Formate (R05046, EC 3.5.4.16). Catalysed by GTP cyclohydrolase IB: DWB96_11695.
3. 2,5-Diaminopyrimidine nucleoside triphosphate <=> 2,5-Diamino-6-(5'-triphosphoryl-3',4'-trihydroxy-2'-oxopentyl)-amino-4-oxopyrimidine (R05048, EC 3.5.4.16). Catalysed by GTP cyclohydrolase IB: DWB96_11695.
4. 2,5-Diamino-6-(5'-triphosphoryl-3',4'-trihydroxy-2'-oxopentyl)-amino-4-oxopyrimidine => 7,8-Dihydroneopterin 3'-triphosphate. 7,8-Dihydroneopterin 3'-triphosphate + H2O <=> 2,5-Diamino-6-(5'-triphosphoryl-3',4'-trihydroxy-2'-oxopentyl)-amino-4-oxopyrimidine (R04639, EC 3.5.4.16). Catalysed by GTP cyclohydrolase IB: DWB96_11695.
5. 7,8-Dihydroneopterin 3'-triphosphate => Dihydroneopterin phosphate. Reaction R04638. No gene is listed for this step.
6. Dihydroneopterin phosphate => 7,8-Dihydroneopterin. Reaction R04621. No gene is listed for this step.
  Alternative to steps 5-6: 7,8-Dihydroneopterin 3'-triphosphate => 7,8-Dihydroneopterin. 7,8-Dihydroneopterin 3'-triphosphate + 3 H2O <=> 7,8-Dihydroneopterin + 3 Orthophosphate (R04620, EC 3.1.3.1). Catalysed by alkaline phosphatase: DWB96_01470.
7. 7,8-Dihydroneopterin => 6-(Hydroxymethyl)-7,8-dihydropterin. 7,8-Dihydroneopterin <=> Glycolaldehyde + 6-(Hydroxymethyl)-7,8-dihydropterin (R03504, EC 4.1.2.25). Catalysed by 7,8-dihydroneopterin aldolase/epimerase/oxygenase: folB (DWB96_12080).
8. 6-(Hydroxymethyl)-7,8-dihydropterin => 6-Hydroxymethyl-7,8-dihydropterin diphosphate. ATP + 6-(Hydroxymethyl)-7,8-dihydropterin <=> AMP + 6-Hydroxymethyl-7,8-dihydropterin diphosphate (R03503, EC 2.7.6.3). Catalysed by 2-amino-4-hydroxy-6-hydroxymethyldihydropteridine diphosphokinase: folK (DWB96_12075).
9. From the product of step 7: 6-(Hydroxymethyl)-7,8-dihydropterin => Dihydropteroate. 6-(Hydroxymethyl)-7,8-dihydropterin + 4-Aminobenzoate <=> Dihydropteroate + H2O (R03066, EC 2.5.1.15). Catalysed by dihydropteroate synthase: folP (DWB96_12085).
10. From the product of step 8: 6-Hydroxymethyl-7,8-dihydropterin diphosphate => Dihydropteroate. 6-Hydroxymethyl-7,8-dihydropterin diphosphate + 4-Aminobenzoate <=> Diphosphate + Dihydropteroate (R03067, EC 2.5.1.15). Catalysed by dihydropteroate synthase: folP.
11. Dihydropteroate => Dihydrofolate. ATP + Dihydropteroate + L-Glutamate <=> ADP + Orthophosphate + Dihydrofolate (R02237, EC 6.3.2.12, 6.3.2.17). Catalysed by dihydrofolate synthase / folylpolyglutamate synthase: DWB96_06065.
12. Dihydrofolate <=> Tetrahydrofolate. Tetrahydrofolate + NAD+ <=> Dihydrofolate + NADH + H+ (R00936, EC 1.5.1.3). Catalysed by dihydrofolate reductase: DWB96_07115. Alternatively: Tetrahydrofolate + NADP+ <=> Dihydrofolate + NADPH + H+ (R00939, EC 1.5.1.3). Catalysed by dihydrofolate reductase: DWB96_07115.

Pyrimidine ribonucleotide biosynthesis, UMP => UDP/UTP,CDP/CTP (module M00052, complete in this genome)
1. UMP <=> UDP. ATP + UMP <=> ADP + UDP (R00158, EC 2.7.4.22). Catalysed by uridylate kinase: DWB96_08100.
2. UDP <=> UTP. ATP + UDP <=> ADP + UTP (R00156, EC 2.7.4.6). Catalysed by nucleoside-diphosphate kinase: DWB96_06940.
3. UTP => CTP. ATP + UTP + Ammonia <=> ADP + Orthophosphate + CTP (R00571, EC 6.3.4.2). Catalysed by CTP synthase: DWB96_04035. Alternatively: ATP + UTP + L-Glutamine + H2O <=> ADP + Orthophosphate + CTP + L-Glutamate (R00573, EC 6.3.4.2). Catalysed by CTP synthase: DWB96_04035.
4. CTP <=> CDP. ATP + CDP <=> ADP + CTP (R00570, EC 2.7.4.6). Catalysed by nucleoside-diphosphate kinase: DWB96_06940.

Pantothenate biosynthesis, valine/L-aspartate => pantothenate (module M00119, complete in this genome)
1. L-Valine <=> 3-Methyl-2-oxobutanoic acid. L-Valine + 2-Oxoglutarate <=> 3-Methyl-2-oxobutanoic acid + L-Glutamate (R01214, EC 2.6.1.42). Catalysed by branched-chain amino acid aminotransferase: DWB96_11750.
2. 3-Methyl-2-oxobutanoic acid => 2-Dehydropantoate. 5,10-Methylenetetrahydrofolate + 3-Methyl-2-oxobutanoic acid + H2O <=> Tetrahydrofolate + 2-Dehydropantoate (R01226, EC 2.1.2.11). Catalysed by 3-methyl-2-oxobutanoate hydroxymethyltransferase: panB (DWB96_01780).
3. 2-Dehydropantoate => (R)-Pantoate. (R)-Pantoate + NADP+ <=> 2-Dehydropantoate + NADPH + H+ (R02472, EC 1.1.1.169). Catalysed by 2-dehydropantoate 2-reductase: DWB96_00200, DWB96_01775, DWB96_02525.
4. New starting compound: L-Aspartate => beta-Alanine. L-Aspartate <=> beta-Alanine + CO2 (R00489, EC 4.1.1.11). Catalysed by aspartate 1-decarboxylase: DWB96_01790.
5. (R)-Pantoate + beta-Alanine => Pantothenate. ATP + (R)-Pantoate + beta-Alanine <=> AMP + Diphosphate + Pantothenate (R02473, EC 6.3.2.1). Catalysed by pantoate--beta-alanine ligase: DWB96_01785.

Coenzyme A biosynthesis, pantothenate => CoA (module M00120, complete in this genome)
1. Pantothenate => D-4'-Phosphopantothenate. ATP + Pantothenate <=> ADP + D-4'-Phosphopantothenate (R03018, EC 2.7.1.33). Catalysed by type II pantothenate kinase: DWB96_04020.
2. D-4'-Phosphopantothenate => (R)-4'-Phosphopantothenoyl-L-cysteine. CTP + D-4'-Phosphopantothenate + L-Cysteine <=> CMP + Diphosphate + (R)-4'-Phosphopantothenoyl-L-cysteine (R04231, EC 6.3.2.5). Catalysed by phosphopantothenoylcysteine decarboxylase / phosphopantothenate---cysteine ligase: coaBC (DWB96_08345).
3. (R)-4'-Phosphopantothenoyl-L-cysteine => Pantetheine 4'-phosphate. (R)-4'-Phosphopantothenoyl-L-cysteine <=> Pantetheine 4'-phosphate + CO2 (R03269, EC 4.1.1.36). Catalysed by phosphopantothenoylcysteine decarboxylase / phosphopantothenate---cysteine ligase: coaBC.
4. Pantetheine 4'-phosphate => Dephospho-CoA. ATP + Pantetheine 4'-phosphate <=> Diphosphate + Dephospho-CoA (R03035, EC 2.7.7.3). Catalysed by pantetheine-phosphate adenylyltransferase: DWB96_09025.
5. Dephospho-CoA => CoA. ATP + Dephospho-CoA <=> ADP + CoA (R00130, EC 2.7.1.24). Catalysed by dephospho-CoA kinase: DWB96_05945.

Molybdenum cofactor biosynthesis, GTP => molybdenum cofactor (module M00880, complete in this genome)
1. GTP => (8S)-3',8-Cyclo-7,8-dihydroguanosine 5'-triphosphate. GTP + S-Adenosyl-L-methionine + Reduced acceptor <=> (8S)-3',8-Cyclo-7,8-dihydroguanosine 5'-triphosphate + 5'-Deoxyadenosine + L-Methionine + Acceptor (R09394, EC 4.1.99.22). Catalysed by GTP 3',8-cyclase: moaA (DWB96_03410).
2. (8S)-3',8-Cyclo-7,8-dihydroguanosine 5'-triphosphate => Precursor Z. (8S)-3',8-Cyclo-7,8-dihydroguanosine 5'-triphosphate + H2O <=> Precursor Z + Diphosphate (R11372, EC 4.6.1.17). Catalysed by cyclic pyranopterin monophosphate synthase: moaC (DWB96_03380).
3. Precursor Z => Molybdopterin. Precursor Z + 2 Thiocarboxy-[sulfur-carrier protein] <=> Molybdopterin + 2 Sulfur-carrier protein (R09395, EC 2.8.1.12). Catalysed by molybdopterin synthase catalytic subunit: DWB96_03395.
4. Molybdopterin => Adenylated molybdopterin. ATP + Molybdopterin <=> Diphosphate + Adenylated molybdopterin (R09726, EC 2.7.7.75). Catalysed by molybdopterin adenylyltransferase: DWB96_03375.
5. Adenylated molybdopterin => Molybdoenzyme molybdenum cofactor. Adenylated molybdopterin + Molybdate <=> Molybdoenzyme molybdenum cofactor + AMP + H2O (R09735, EC 2.10.1.1). Catalysed by molybdopterin molybdotransferase: DWB96_03385.

Adenine ribonucleotide biosynthesis, IMP => ADP,ATP (module M00049, complete in this genome)
1. IMP => N6-(1,2-Dicarboxyethyl)-AMP. GTP + IMP + L-Aspartate <=> GDP + Orthophosphate + N6-(1,2-Dicarboxyethyl)-AMP (R01135, EC 6.3.4.4). Catalysed by adenylosuccinate synthase: DWB96_00085.
2. N6-(1,2-Dicarboxyethyl)-AMP => AMP. N6-(1,2-Dicarboxyethyl)-AMP <=> Fumarate + AMP (R01083, EC 4.3.2.2). Catalysed by adenylosuccinate lyase: DWB96_04765.
3. AMP => ADP. ATP + AMP <=> 2 ADP (R00127, EC 2.7.4.3). Catalysed by adenylate kinase: DWB96_03600.
4. ADP => ATP. ATP + NDP <=> ADP + Nucleoside triphosphate (R00331, EC 2.7.4.6). Catalysed by nucleoside-diphosphate kinase: DWB96_06940.

C1-unit interconversion, prokaryotes (module M00140, complete in this genome)
1. Tetrahydrofolate => 5,10-Methylenetetrahydrofolate. 5,10-Methylenetetrahydrofolate + Glycine + H2O <=> Tetrahydrofolate + L-Serine (R00945, EC 2.1.2.1). Catalysed by glycine hydroxymethyltransferase: DWB96_04110.
2. 5,10-Methylenetetrahydrofolate <=> 5,10-Methenyltetrahydrofolate. 5,10-Methylenetetrahydrofolate + NADP+ <=> 5,10-Methenyltetrahydrofolate + NADPH (R01220, EC 1.5.1.5). Catalysed by methylenetetrahydrofolate dehydrogenase (NADP+) / methenyltetrahydrofolate cyclohydrolase: folD (DWB96_09370).
3. 5,10-Methenyltetrahydrofolate <=> 10-Formyltetrahydrofolate. 5,10-Methenyltetrahydrofolate + H2O <=> 10-Formyltetrahydrofolate + H+ (R01655, EC 3.5.4.9). Catalysed by methylenetetrahydrofolate dehydrogenase (NADP+) / methenyltetrahydrofolate cyclohydrolase: folD.
4. 10-Formyltetrahydrofolate => Tetrahydrofolate. Tetrahydrofolate + Formate + ATP <=> ADP + Orthophosphate + 10-Formyltetrahydrofolate (R00943, EC 6.3.4.3). Catalysed by formate--tetrahydrofolate ligase: DWB96_05730.

Lipoic acid biosynthesis, animals and bacteria, octanoyl-ACP => dihydrolipoyl-H => dihydrolipoyl-E2 (module M00883, complete in this genome)
1. Octanoyl-[acp] => [Glycine cleavage system H]-N6-octanoyl-L-lysine. Octanoyl-[acp] + Glycine cleavage system H <=> [Glycine cleavage system H]-N6-octanoyl-L-lysine + Acyl-carrier protein (R12428, EC 2.3.1.181). Catalysed by lipoyl(octanoyl) transferase: DWB96_06650.
2. [Glycine cleavage system H]-N6-octanoyl-L-lysine => Dihydrolipoylprotein. [Glycine cleavage system H]-N6-octanoyl-L-lysine + [Fe-S] cluster scaffold protein carrying a [4Fe-4S]2+ cluster + 2 S-Adenosyl-L-methionine + 2 Reduced [2Fe-2S] ferredoxin + 8 H+ <=> Dihydrolipoylprotein + [Fe-S] cluster scaffold protein + 2 Hydrogen sulfide + 4 Fe2+ + 2 L-Methionine + 2 5'-Deoxyadenosine + 2 Oxidized [2Fe-2S] ferredoxin (R12424, EC 2.8.1.8). Catalysed by lipoyl synthase: lipA (DWB96_09955).
3. Dihydrolipoylprotein => Enzyme N6-(dihydrolipoyl)lysine. Dihydrolipoylprotein + Lipoyl-carrier protein E2 <=> Glycine cleavage system H + Enzyme N6-(dihydrolipoyl)lysine (R12432, EC 2.3.1.204). Catalysed by lipoyl-[GcvH]:protein N-lipoyltransferase: DWB96_11585.

Heme biosynthesis, plants and bacteria, glutamate => heme (module M00121, partly present)
1. L-Glutamate => L-Glutamyl-tRNA(Glu). tRNA(Glu) + L-Glutamate + ATP <=> L-Glutamyl-tRNA(Glu) + Diphosphate + AMP (R05578, EC 6.1.1.24). Catalysed by nondiscriminating glutamyl-tRNA synthetase: DWB96_11930.
2. L-Glutamyl-tRNA(Glu) => (S)-4-Amino-5-oxopentanoate. Reaction R04109 (DWB96_06020), as in step 1 of module M00926.
3. (S)-4-Amino-5-oxopentanoate => 5-Aminolevulinate. Reaction R02272 (DWB96_05075, hemL), as in step 2 of module M00926.
4. 5-Aminolevulinate => Porphobilinogen. Reaction R00036 (DWB96_06040), as in step 3 of module M00926.
5. Porphobilinogen => Hydroxymethylbilane. Reaction R00084 (DWB96_06030), as in step 4 of module M00926.
6. Hydroxymethylbilane => Uroporphyrinogen III. Reaction R03165 (DWB96_06035), as in step 5 of module M00926.
7. Uroporphyrinogen III => Coproporphyrinogen III. Reaction R03197 (DWB96_05390), as in step 6 of module M00926.
8. Coproporphyrinogen III => Protoporphyrinogen IX. Reaction R03220 or R06895. No gene is listed for this step.
9. Protoporphyrinogen IX => Protoporphyrin. Protoporphyrinogen IX + 3 Oxygen <=> Protoporphyrin + 3 Hydrogen peroxide (R03222, EC 1.3.3.4). Catalysed by protoporphyrinogen/coproporphyrinogen III oxidase: DWB96_05400.
10. Protoporphyrin => Heme. Protoporphyrin + Fe2+ <=> Heme + 2 H+ (R00310, EC 4.98.1.1). Catalysed by protoporphyrin/coproporphyrin ferrochelatase: hemH.

Pimeloyl-ACP biosynthesis, BioC-BioH pathway, malonyl-ACP => pimeloyl-ACP (module M00572, partly present)
1. Malonyl-[acyl-carrier protein] => Malonyl-[acp] methyl ester. Reaction R09543. No gene is listed for this step.
2. Malonyl-[acp] methyl ester => 3-Ketoglutaryl-[acp] methyl ester. Malonyl-[acp] methyl ester + Malonyl-[acyl-carrier protein] <=> 3-Ketoglutaryl-[acp] methyl ester + CO2 + Acyl-carrier protein (R10115, EC 2.3.1.179). Catalysed by 3-oxoacyl-[acyl-carrier-protein] synthase II: fabF (DWB96_09690).
3. 3-Ketoglutaryl-[acp] methyl ester => 3-Hydroxyglutaryl-[acp] methyl ester. 3-Ketoglutaryl-[acp] methyl ester + NADPH + H+ <=> 3-Hydroxyglutaryl-[acp] methyl ester + NADP+ (R10116, EC 1.1.1.100). Catalysed by 3-oxoacyl-[acyl-carrier protein] reductase: DWB96_07985, fabG (DWB96_08230), DWB96_11735.
4. 3-Hydroxyglutaryl-[acp] methyl ester => Enoylglutaryl-[acp] methyl ester. 3-Hydroxyglutaryl-[acp] methyl ester <=> Enoylglutaryl-[acp] methyl ester + H2O (R10117, EC 4.2.1.59). Catalysed by 3-hydroxyacyl-[acyl-carrier-protein] dehydratase: fabZ (DWB96_04180).
5. Enoylglutaryl-[acp] methyl ester => Glutaryl-[acp] methyl ester. Enoylglutaryl-[acp] methyl ester + NADPH + H+ <=> Glutaryl-[acp] methyl ester + NADP+ (R10118, EC 1.3.1.10). Catalysed by enoyl-[acyl-carrier protein] reductase I: fabI (DWB96_09590).
6. Glutaryl-[acp] methyl ester => 3-Ketopimeloyl-[acp] methyl ester. Glutaryl-[acp] methyl ester + Malonyl-[acyl-carrier protein] <=> 3-Ketopimeloyl-[acp] methyl ester + CO2 + Acyl-carrier protein (R10119, EC 2.3.1.179). Catalysed by 3-oxoacyl-[acyl-carrier-protein] synthase II: fabF.
7. 3-Ketopimeloyl-[acp] methyl ester => 3-Hydroxypimeloyl-[acp] methyl ester. 3-Ketopimeloyl-[acp] methyl ester + NADPH + H+ <=> 3-Hydroxypimeloyl-[acp] methyl ester + NADP+ (R10120, EC 1.1.1.100). Catalysed by 3-oxoacyl-[acyl-carrier protein] reductase: DWB96_07985, fabG, DWB96_11735.
8. 3-Hydroxypimeloyl-[acp] methyl ester => Enoylpimeloyl-[acp] methyl ester. 3-Hydroxypimeloyl-[acp] methyl ester <=> Enoylpimeloyl-[acp] methyl ester + H2O (R10121, EC 4.2.1.59). Catalysed by 3-hydroxyacyl-[acyl-carrier-protein] dehydratase: fabZ.
9. Enoylpimeloyl-[acp] methyl ester => Pimeloyl-[acyl-carrier protein] methyl ester. Enoylpimeloyl-[acp] methyl ester + NADPH + H+ <=> Pimeloyl-[acyl-carrier protein] methyl ester + NADP+ (R10122, EC 1.3.1.10). Catalysed by enoyl-[acyl-carrier protein] reductase I: fabI.
10. Pimeloyl-[acyl-carrier protein] methyl ester => Pimeloyl-[acyl-carrier protein]. Reaction R09725. No gene is listed for this step.

Siroheme biosynthesis, glutamyl-tRNA => siroheme (module M00846, partly present)
1. L-Glutamyl-tRNA(Glu) => (S)-4-Amino-5-oxopentanoate. Reaction R04109 (DWB96_06020), as in step 1 of module M00926.
2. (S)-4-Amino-5-oxopentanoate => 5-Aminolevulinate. Reaction R02272 (DWB96_05075, hemL), as in step 2 of module M00926.
3. 5-Aminolevulinate => Porphobilinogen. Reaction R00036 (DWB96_06040), as in step 3 of module M00926.
4. Porphobilinogen => Hydroxymethylbilane. Reaction R00084 (DWB96_06030), as in step 4 of module M00926.
5. Hydroxymethylbilane => Uroporphyrinogen III. Reaction R03165 (DWB96_06035), as in step 5 of module M00926.
6. Uroporphyrinogen III => Precorrin 2. 2 S-Adenosyl-L-methionine + Uroporphyrinogen III <=> 2 S-Adenosyl-L-homocysteine + Precorrin 2 (R03194, EC 2.1.1.107). Catalysed by uroporphyrin-III C-methyltransferase: cobA (DWB96_01555), cobA (DWB96_02710).
7. Precorrin 2 => Sirohydrochlorin. Precorrin 2 + NAD+ <=> Sirohydrochlorin + NADH + H+ (R03947, EC 1.3.1.76). Catalysed by precorrin-2 dehydrogenase: DWB96_01560.
8. Sirohydrochlorin => Siroheme. Reaction R02864. No gene is listed for this step.

Thiamine biosynthesis, prokaryotes, AIR (+ DXP/glycine) => TMP/TPP (module M00895, partly present)
1. Sulfur-carrier protein => Adenylyl-[sulfur-carrier protein]. Sulfur-carrier protein + ATP <=> Adenylyl-[sulfur-carrier protein] + Diphosphate (R07459, EC 2.7.7.73). Catalysed by sulfur carrier protein ThiS adenylyltransferase: DWB96_02280.
2. Adenylyl-[sulfur-carrier protein] => Thiocarboxy-[sulfur-carrier protein]. [Enzyme]-S-sulfanylcysteine + Adenylyl-[sulfur-carrier protein] + Reduced acceptor <=> AMP + Thiocarboxy-[sulfur-carrier protein] + [Enzyme]-cysteine + Acceptor (R07461, EC 2.8.1.4). Catalysed by tRNA uracil 4-sulfurtransferase: DWB96_05820.
3. New starting compound: Glycine => Iminoglycine. Glycine + Oxygen <=> Iminoglycine + Hydrogen peroxide (R07463, EC 1.4.3.19). Catalysed by glycine oxidase: thiO (DWB96_02295).
4. 1-Deoxy-D-xylulose 5-phosphate + Iminoglycine + Thiocarboxy-[sulfur-carrier protein] => 2-[(2R,5Z)-2-Carboxy-4-methylthiazol-5(2H)-ylidene]ethyl phosphate. 1-Deoxy-D-xylulose 5-phosphate + Iminoglycine + Thiocarboxy-[sulfur-carrier protein] <=> 2-[(2R,5Z)-2-Carboxy-4-methylthiazol-5(2H)-ylidene]ethyl phosphate + Sulfur-carrier protein + 2 H2O (R10247, EC 2.8.1.10). Catalysed by thiazole synthase: DWB96_02285.
5. 2-[(2R,5Z)-2-Carboxy-4-methylthiazol-5(2H)-ylidene]ethyl phosphate <=> 2-(2-Carboxy-4-methylthiazol-5-yl)ethyl phosphate (R09977, EC 5.3.99.10). Catalysed by thiazole tautomerase (transcriptional regulator TenI): DWB96_02300.
6. New starting compound: Aminoimidazole ribotide => 4-Amino-2-methyl-5-(phosphooxymethyl)pyrimidine. Reaction R03472. No gene is listed for this step.
7. 4-Amino-2-methyl-5-(phosphooxymethyl)pyrimidine => 4-Amino-5-hydroxymethyl-2-methylpyrimidine diphosphate. ATP + 4-Amino-2-methyl-5-(phosphooxymethyl)pyrimidine <=> ADP + 4-Amino-5-hydroxymethyl-2-methylpyrimidine diphosphate (R04509, EC 2.7.4.7). Catalysed by hydroxymethylpyrimidine/phosphomethylpyrimidine kinase: thiD (DWB96_04205).
8. 4-Amino-5-hydroxymethyl-2-methylpyrimidine diphosphate + 2-(2-Carboxy-4-methylthiazol-5-yl)ethyl phosphate => Thiamin monophosphate. 4-Amino-5-hydroxymethyl-2-methylpyrimidine diphosphate + 2-(2-Carboxy-4-methylthiazol-5-yl)ethyl phosphate <=> Thiamin monophosphate + Diphosphate + CO2 (R10712, EC 2.5.1.3). Catalysed by thiamine-phosphate pyrophosphorylase: DWB96_04215.
9. Thiamin monophosphate => Thiamin diphosphate. Reaction R00617. No gene is listed for this step.

De novo pyrimidine biosynthesis, glutamine (+ PRPP) => UMP (module M00051, partly present)
1. L-Glutamine => Carbamoyl phosphate. 2 ATP + L-Glutamine + HCO3- + H2O <=> 2 ADP + Orthophosphate + L-Glutamate + Carbamoyl phosphate (R00575, EC 6.3.5.5). Catalysed by carbamoyl-phosphate synthase large subunit: DWB96_08385; carbamoyl-phosphate synthase small subunit: DWB96_08390.
2. Carbamoyl phosphate => N-Carbamoyl-L-aspartate. Carbamoyl phosphate + L-Aspartate <=> Orthophosphate + N-Carbamoyl-L-aspartate (R01397, EC 2.1.3.2). Catalysed by aspartate carbamoyltransferase catalytic subunit: DWB96_08400.
3. N-Carbamoyl-L-aspartate => (S)-Dihydroorotate. (S)-Dihydroorotate + H2O <=> N-Carbamoyl-L-aspartate (R01993, EC 3.5.2.3). Catalysed by dihydroorotase: DWB96_08395.
4. (S)-Dihydroorotate => Orotate. (S)-Dihydroorotate + Fumarate <=> Orotate + Succinate (R01867, EC 1.3.98.1). Catalysed by dihydroorotate dehydrogenase (fumarate): DWB96_01845.
5. Orotate + 5-Phospho-alpha-D-ribose 1-diphosphate => Orotidine 5'-phosphate. Orotidine 5'-phosphate + Diphosphate <=> Orotate + 5-Phospho-alpha-D-ribose 1-diphosphate (R01870, EC 2.4.2.10). Catalysed by orotate phosphoribosyltransferase: DWB96_08375.
6. Orotidine 5'-phosphate => UMP. Orotidine 5'-phosphate <=> UMP + CO2 (R00965, EC 4.1.1.23). Catalysed by orotidine-5'-phosphate decarboxylase: DWB96_08380.

Further reactions
  Sirohydrochlorin => Cobalt-sirohydrochlorin. Sirohydrochlorin + Cobalt ion <=> Cobalt-sirohydrochlorin + 2 H+ (R05807, EC 4.99.1.3). Catalysed by sirohydrochlorin cobaltochelatase: DWB96_02695.
  2-Methoxy-6-all-trans-polyprenyl-1,4-benzoquinol => 5-Methoxy-2-methyl-3-(all-trans-polyprenyl)benzene-1,4-diol. S-Adenosyl-L-methionine + 2-Methoxy-6-all-trans-polyprenyl-1,4-benzoquinol <=> S-Adenosyl-L-homocysteine + 5-Methoxy-2-methyl-3-(all-trans-polyprenyl)benzene-1,4-diol (R09737, EC 2.1.1.201). Catalysed by demethylmenaquinone methyltransferase / 2-methoxy-6-polyprenyl-1,4-benzoquinol methylase: DWB96_06930.
  Nicotinate D-ribonucleotide => Deamino-NAD+. ATP + Nicotinate D-ribonucleotide <=> Diphosphate + Deamino-NAD+ (R03005, EC 2.7.7.18). Catalysed by nicotinate-nucleotide adenylyltransferase: DWB96_06345.
  Deamino-NAD+ => NAD+. ATP + Deamino-NAD+ + Ammonia <=> AMP + Diphosphate + NAD+ (R00189, EC 6.3.1.5). Catalysed by NAD+ synthase: DWB96_04750.
  D-Fructose 6-phosphate => D-Mannose 6-phosphate. D-Mannose 6-phosphate <=> D-Fructose 6-phosphate (R00772, EC 5.3.1.8). Catalysed by mannose-6-phosphate isomerase: manA (DWB96_01130), DWB96_03950.
  D-Glucose 1-phosphate => UDP-glucose. UTP + D-Glucose 1-phosphate <=> Diphosphate + UDP-glucose (R00289, EC 2.7.7.9). Catalysed by UTP--glucose-1-phosphate uridylyltransferase: galU (DWB96_02355).
  Thiamin monophosphate => Thiamine. Thiamin monophosphate + H2O <=> Thiamine + Orthophosphate (R02135, EC 3.1.3.1). Catalysed by alkaline phosphatase: DWB96_01470.
  Thiamine => Thiamin diphosphate. ATP + Thiamine <=> AMP + Thiamin diphosphate (R00619, EC 2.7.6.2). Catalysed by thiamine pyrophosphokinase: DWB96_08280.
  Dethiobiotin => Biotin. Dethiobiotin + Sulfur donor + 2 S-Adenosyl-L-methionine + 2 e- + 2 H+ <=> Biotin + 2 L-Methionine + 2 5'-Deoxyadenosine (R01078, EC 2.8.1.6). Catalysed by biotin synthase: DWB96_00560.
  3-Aminopropanal => beta-Alanine. 3-Aminopropanal + NAD+ + H2O <=> beta-Alanine + NADH + H+ (R00904, EC 1.2.1.3). Catalysed by aldehyde dehydrogenase (NAD+): DWB96_02235, DWB96_04065.
  [Lipoyl-carrier protein E2]-N6-octanoyl-L-lysine => Enzyme N6-(dihydrolipoyl)lysine. [Lipoyl-carrier protein E2]-N6-octanoyl-L-lysine + [Fe-S] cluster scaffold protein carrying a [4Fe-4S]2+ cluster + 2 S-Adenosyl-L-methionine + 2 Reduced [2Fe-2S] ferredoxin + 8 H+ <=> Enzyme N6-(dihydrolipoyl)lysine + [Fe-S] cluster scaffold protein + 2 Hydrogen sulfide + 4 Fe2+ + 2 L-Methionine + 2 5'-Deoxyadenosine + 2 Oxidized [2Fe-2S] ferredoxin (R12423, EC 2.8.1.8). Catalysed by lipoyl synthase: lipA.
  2-Methyl-6-solanyl-1,4-benzoquinol => Plastoquinol-9. S-Adenosyl-L-methionine + 2-Methyl-6-solanyl-1,4-benzoquinol <=> S-Adenosyl-L-homocysteine + Plastoquinol-9 (R10709, EC 2.1.1.295). Catalysed by MPBQ/MSBQ methyltransferase: DWB96_02690.
  D-Ribose 5-phosphate + D-Glyceraldehyde 3-phosphate + L-Glutamine => Pyridoxal phosphate. D-Ribose 5-phosphate + D-Glyceraldehyde 3-phosphate + L-Glutamine <=> Pyridoxal phosphate + L-Glutamate + 3 H2O + Orthophosphate (R10089, EC 4.3.3.6). Catalysed by pyridoxal 5'-phosphate synthase pdxS subunit: DWB96_11975; pyridoxal 5'-phosphate synthase pdxT subunit: pdxT (DWB96_11970).
  Chorismate => 4-Amino-4-deoxychorismate. Chorismate + L-Glutamine <=> 4-Amino-4-deoxychorismate + L-Glutamate (R01716, EC 2.6.1.85). Catalysed by para-aminobenzoate synthetase component II: DWB96_10670; para-aminobenzoate synthetase component I: pabB (DWB96_10665).
  4-Amino-4-deoxychorismate => 4-Aminobenzoate. 4-Amino-4-deoxychorismate <=> 4-Aminobenzoate + Pyruvate (R05553, EC 4.1.3.38). Catalysed by 4-amino-4-deoxychorismate lyase: DWB96_10660.
  2-Methyl-6-phytylquinol => 2,3-Dimethyl-5-phytylquinol. 2-Methyl-6-phytylquinol + S-Adenosyl-L-methionine <=> 2,3-Dimethyl-5-phytylquinol + S-Adenosyl-L-homocysteine (R07501, EC 2.1.1.295). Catalysed by MPBQ/MSBQ methyltransferase: DWB96_02690.
  Heme => Heme O. Heme + H2O + trans,trans-Farnesyl diphosphate <=> Heme O + Diphosphate (R07411, EC 2.5.1.141). Catalysed by heme o synthase: DWB96_09105.
  Heme O => Heme A. Heme O + H2O + 2 Acceptor <=> Heme A + 2 Reduced acceptor (R07412, EC 1.17.99.9). Catalysed by heme a synthase: DWB96_09110.
  GTP => 7,8-Dihydroneopterin 3'-triphosphate. GTP + H2O <=> 7,8-Dihydroneopterin 3'-triphosphate + Formate (R00424, EC 3.5.4.16). Catalysed by GTP cyclohydrolase IB: DWB96_11695.
  7,8-Dihydroneopterin 3'-triphosphate => 6-Pyruvoyltetrahydropterin. 7,8-Dihydroneopterin 3'-triphosphate <=> 6-Pyruvoyltetrahydropterin + Triphosphate (R04286, EC 4.2.3.12). Catalysed by 6-pyruvoyltetrahydropterin/6-carboxytetrahydropterin synthase: queD (DWB96_10680).
  4-Methyl-5-(2-phosphooxyethyl)thiazole + 4-Amino-5-hydroxymethyl-2-methylpyrimidine diphosphate => Thiamin monophosphate. 4-Amino-5-hydroxymethyl-2-methylpyrimidine diphosphate + 4-Methyl-5-(2-phosphooxyethyl)thiazole <=> Diphosphate + Thiamin monophosphate (R03223, EC 2.5.1.3). Catalysed by thiamine-phosphate pyrophosphorylase: DWB96_04215.
  NAD+ => NADP+. ATP + NAD+ <=> ADP + NADP+ (R00104, EC 2.7.1.23). Catalysed by NAD+ kinase: DWB96_09610.
  Dihydrofolate <=> Folate. Dihydrofolate + NAD+ <=> Folate + NADH + H+ (R02235, EC 1.5.1.3). Catalysed by dihydrofolate reductase: DWB96_07115.
  Folate => Tetrahydrofolate. Tetrahydrofolate + 2 NAD+ <=> Folate + 2 NADH + 2 H+ (R00937, EC 1.5.1.3). Catalysed by dihydrofolate reductase: DWB96_07115.
  Tetrahydrofolate <=> THF-L-glutamate. ATP + Tetrahydrofolate + L-Glutamate <=> ADP + Orthophosphate + THF-L-glutamate (R00942, EC 6.3.2.17). Catalysed by dihydrofolate synthase / folylpolyglutamate synthase: DWB96_06065.
  Folate => Tetrahydrofolate. Tetrahydrofolate + 2 NADP+ <=> Folate + 2 NADPH + 2 H+ (R00940, EC 1.5.1.3). Catalysed by dihydrofolate reductase: DWB96_07115.
  Dihydrofolate <=> Folate. Dihydrofolate + NADP+ <=> Folate + NADPH + H+ (R02236, EC 1.5.1.3). Catalysed by dihydrofolate reductase: DWB96_07115.
  UDP-glucuronate <=> UDP-D-galacturonate (R01385, EC 5.1.3.6). Catalysed by UDP-glucuronate 4-epimerase: DWB96_01435.
  Thiamine => 5-(2-Hydroxyethyl)-4-methylthiazole + 4-Amino-5-hydroxymethyl-2-methylpyrimidine. Thiamine + H2O <=> 4-Amino-5-hydroxymethyl-2-methylpyrimidine + 5-(2-Hydroxyethyl)-4-methylthiazole + H+ (R02133, EC 3.5.99.2). Catalysed by thiaminase (transcriptional activator TenA): tenA (DWB96_04200).
  4-Amino-5-hydroxymethyl-2-methylpyrimidine => 4-Amino-2-methyl-5-(phosphooxymethyl)pyrimidine. ATP + 4-Amino-5-hydroxymethyl-2-methylpyrimidine <=> ADP + 4-Amino-2-methyl-5-(phosphooxymethyl)pyrimidine (R03471, EC 2.7.1.49). Catalysed by hydroxymethylpyrimidine/phosphomethylpyrimidine kinase: thiD.
  5-(2-Hydroxyethyl)-4-methylthiazole => 4-Methyl-5-(2-phosphooxyethyl)thiazole. ATP + 5-(2-Hydroxyethyl)-4-methylthiazole <=> ADP + 4-Methyl-5-(2-phosphooxyethyl)thiazole (R04448, EC 2.7.1.50). Catalysed by hydroxyethylthiazole kinase: DWB96_04210.
  Enzyme N6-(dihydrolipoyl)lysine <=> Enzyme N6-(lipoyl)lysine. Enzyme N6-(dihydrolipoyl)lysine + NAD+ <=> Enzyme N6-(lipoyl)lysine + NADH + H+ (R07618, EC 1.8.1.4). Catalysed by dihydrolipoyl dehydrogenase: lpdA (DWB96_06740), lpdA (DWB96_09205).
  Pyridoxal <=> Pyridoxal phosphate. ATP + Pyridoxal <=> ADP + Pyridoxal phosphate (R00174, EC 2.7.1.35). Catalysed by pyridoxine kinase: thiD (DWB96_11635).
  L-Methionine => S-Adenosyl-L-methionine. Orthophosphate + Diphosphate + S-Adenosyl-L-methionine <=> ATP + L-Methionine + H2O (R00177, EC 2.5.1.6). Catalysed by S-adenosylmethionine synthetase: DWB96_05485.
  Nicotinate => Nicotinate D-ribonucleotide. Nicotinate D-ribonucleotide + Diphosphate + ADP + Orthophosphate <=> Nicotinate + 5-Phospho-alpha-D-ribose 1-diphosphate + ATP + H2O + H+ (R01724, EC 6.3.4.21). Catalysed by nicotinate phosphoribosyltransferase: DWB96_04745.
  Pyridoxine <=> Pyridoxine phosphate. ATP + Pyridoxine <=> ADP + Pyridoxine phosphate (R01909, EC 2.7.1.35). Catalysed by pyridoxine kinase: thiD.
  L-Cysteine => [Enzyme]-S-sulfanylcysteine. [Enzyme]-cysteine + L-Cysteine <=> [Enzyme]-S-sulfanylcysteine + L-Alanine (R07460, EC 2.8.1.7). Catalysed by cysteine desulfurase: DWB96_05815, DWB96_06225.
  Octanoic acid => [Lipoyl-carrier protein E2]-N6-octanoyl-L-lysine. ATP + Octanoic acid + Lipoyl-carrier protein E2 <=> [Lipoyl-carrier protein E2]-N6-octanoyl-L-lysine + AMP + Diphosphate (R12429, EC 6.3.1.20). Catalysed by lipoate---protein ligase: DWB96_09515.
  7,8-Dihydrobiopterin => Tetrahydrobiopterin. Tetrahydrobiopterin + NADP+ <=> 7,8-Dihydrobiopterin + NADPH + H+ (R11765, EC 1.5.1.3). Catalysed by dihydrofolate reductase: DWB96_07115.
  THF-polyglutamate <=> THF-polyglutamate. ATP + THF-polyglutamate(n) + L-Glutamate <=> ADP + Orthophosphate + THF-polyglutamate(n+1) (R04241, EC 6.3.2.17). Catalysed by dihydrofolate synthase / folylpolyglutamate synthase: DWB96_06065.

Modules complete in this genome
  Riboflavin biosynthesis, plants and bacteria, GTP => riboflavin/FMN/FAD (M00125)
  Tetrahydrofolate biosynthesis, GTP => THF (M00126)
  Adenine ribonucleotide biosynthesis, IMP => ADP,ATP (M00049)
  Pyrimidine ribonucleotide biosynthesis, UMP => UDP/UTP,CDP/CTP (M00052)
  C1-unit interconversion, prokaryotes (M00140)
  Menaquinone biosynthesis, chorismate (+ polyprenyl-PP) => menaquinol (M00116)
  Pantothenate biosynthesis, valine/L-aspartate => pantothenate (M00119)
  Coenzyme A biosynthesis, pantothenate => CoA (M00120)
  Lipoic acid biosynthesis, animals and bacteria, octanoyl-ACP => dihydrolipoyl-H => dihydrolipoyl-E2 (M00883)
  Molybdenum cofactor biosynthesis, GTP => molybdenum cofactor (M00880)
  Heme biosynthesis, bacteria, glutamyl-tRNA => coproporphyrin III => heme (M00926)
  Pyridoxal phosphate biosynthesis, R5P + glyceraldehyde-3P + glutamine => pyridoxal-P (M00916)
